Murein Recycling in Mycobacterium komanii GPK 1020
Subsystem of EMBL GEMs Mycobacterium komanii GPK 1020, a genome-scale metabolic model of Mycobacterium komanii GPK 1020. It holds 4 reactions and 4 genes.
The model file names no subsystems; reactions are grouped by the subsystem or pathway that their identifiers have in BiGG, VMH, KEGG or MetaCyc, so a group may be only a fragment of its pathway.

reaction | equation | compartment | EC | gene rule | PMID
D-alanine-D-alanine dipeptidase | D-Alanyl-D-alanine + H2O → 2 D-Alanine | cytosol | 3.4.13.22 | WP_090279559.1 or WP_090279943.1 | -
Murein D,D-endopeptidase (murein5px4p) (periplasm) | H2O + Two disacharide linked murein units, pentapeptide crosslinked tetrapeptide (A2pm->D-ala) (middle of chain) → Two linked disacharide pentapeptide and tetrapeptide murein units (uncrosslinked, middle of chain) | periplasm | - | WP_090278560.1 | -
Murein lytic transglycosylase (murein4p4p) (periplasm) | Two linked disacharide tetrapeptide murein units (uncrosslinked, middle of chain) → 2 N-Acetyl-D-glucosamine(anhydrous)N-Acetylmuramyl-tetrapeptide | periplasm | - | - | -
N-Acetyl-D-glucosamine(anhydrous)N-Acetylmuramyl-tetrapeptide amidase (periplasm) | N-Acetyl-D-glucosamine(anhydrous)N-Acetylmuramyl-tetrapeptide + H2O → L-alanine-D-glutamate-meso-2,6-diaminoheptanedioate-D-alanine + N-Acetyl-D-glucosamine(anhydrous)N-Acetylmuramic acid | periplasm | - | WP_090277090.1 | -

Genes: WP_090277090.1, WP_090279559.1, WP_090279943.1, WP_090278560.1